A KEGG organism pathway
Organism: Corynebacterium pseudotuberculosis CIP 52.97 (Prokaryotes > Bacteria > Actinomycetota > Corynebacterium)
Projected from a reference pathway through KEGG orthologs, so not all of it need apply to this organism.

Reaction sequence 1
Step 1: L-Glutamate => N-Acetyl-L-glutamate. Acetyl-CoA + L-Glutamate <=> CoA + N-Acetyl-L-glutamate (R00259, EC 2.3.1.1). Catalysed by glutamate N-acetyltransferase / amino-acid N-acetyltransferase: argJ (CPCIP5297_04965); N-acetylglutamate synthase: CPCIP5297_09445.
Step 2: N-Acetyl-L-glutamate => N-Acetyl-L-glutamate 5-phosphate. ATP + N-Acetyl-L-glutamate <=> ADP + N-Acetyl-L-glutamate 5-phosphate (R02649, EC 2.7.2.8). Catalysed by acetylglutamate kinase: argB (CPCIP5297_04970).
Step 3: N-Acetyl-L-glutamate 5-phosphate => N-Acetyl-L-glutamate 5-semialdehyde. N-Acetyl-L-glutamate 5-semialdehyde + Orthophosphate + NADP+ <=> N-Acetyl-L-glutamate 5-phosphate + NADPH + H+ (R03443, EC 1.2.1.38). Catalysed by N-acetyl-gamma-glutamyl-phosphate reductase: CPCIP5297_04960.
Step 4: N-Acetyl-L-glutamate 5-semialdehyde => N-Acetylornithine. N-Acetylornithine + 2-Oxoglutarate <=> N-Acetyl-L-glutamate 5-semialdehyde + L-Glutamate (R02283, EC 2.6.1.11). Catalysed by acetylornithine/N-succinyldiaminopimelate aminotransferase: CPCIP5297_04975.
Step 5: N-Acetylornithine <=> L-Ornithine. N-Acetylornithine + L-Glutamate <=> L-Ornithine + N-Acetyl-L-glutamate (R02282, EC 2.3.1.35). Catalysed by glutamate N-acetyltransferase / amino-acid N-acetyltransferase: argJ.

Reaction sequence 2
Step 1: Carbamoyl phosphate + L-Ornithine => L-Citrulline. Carbamoyl phosphate + L-Ornithine <=> Orthophosphate + L-Citrulline (R01398, EC 2.1.3.3). Catalysed by ornithine carbamoyltransferase: argF (CPCIP5297_04980).
Step 2: L-Citrulline + L-Aspartate => N-(L-Arginino)succinate. ATP + L-Citrulline + L-Aspartate <=> AMP + Diphosphate + N-(L-Arginino)succinate (R01954, EC 6.3.4.5). Catalysed by argininosuccinate synthase: CPCIP5297_04990.
Step 3: N-(L-Arginino)succinate => L-Arginine + Fumarate. N-(L-Arginino)succinate <=> Fumarate + L-Arginine (R01086, EC 4.3.2.1). Catalysed by argininosuccinate lyase: argH (CPCIP5297_04995).

Reaction sequence 3 (genes listed for only part of it)
Step 1: Ammonia => L-Glutamine. ATP + L-Glutamate + Ammonia <=> ADP + Orthophosphate + L-Glutamine (R00253, EC 6.3.1.2). Catalysed by glutamine synthetase: glnA (CPCIP5297_07460), CPCIP5297_07580.
Step 2: L-Glutamine => Carbamoyl phosphate. 2 ATP + L-Glutamine + HCO3- + H2O <=> 2 ADP + Orthophosphate + L-Glutamate + Carbamoyl phosphate (R00575, EC 6.3.5.5). Catalysed by carbamoyl-phosphate synthase large subunit: carB (CPCIP5297_05860); carbamoyl-phosphate synthase small subunit: carA (CPCIP5297_05865).
Step 3: Carbamoyl phosphate => L-Citrulline. Reaction R01398 (argF), as in step 1 of reaction sequence 2.
Step 4: L-Citrulline => N-(L-Arginino)succinate. Reaction R01954 (CPCIP5297_04990), as in step 2 of reaction sequence 2.
Step 5: N-(L-Arginino)succinate => L-Arginine. Reaction R01086 (argH), as in step 3 of reaction sequence 2.
Step 6: L-Arginine => CO2 + Ammonia. Reaction R13308. No gene is listed for this step.

Further reactions
* L-Glutamate <=> Ammonia. L-Glutamate + NADP+ + H2O <=> 2-Oxoglutarate + Ammonia + NADPH + H+ (R00248, EC 1.4.1.4). Catalysed by glutamate dehydrogenase (NADP+): CPCIP5297_06945.
* L-Glutamine => Ammonia. L-Glutamine + H2O <=> L-Glutamate + Ammonia (R00256, EC 3.5.1.2, 6.3.5.5). Catalysed by carbamoyl-phosphate synthase large subunit: carB; carbamoyl-phosphate synthase small subunit: carA; phosphoribosylformylglycinamidine synthase subunit PurQ / glutaminase: purQ (CPCIP5297_08970).
* Urea => Ammonia + HCO3-. Urea + 2 H2O <=> HCO3- + 2 Ammonia (R13420, EC 3.5.1.5). Catalysed by urease subunit alpha: ureC (CPCIP5297_09925); urease subunit beta: CPCIP5297_09930; urease subunit gamma: CPCIP5297_09935.
* 2-Oxoglutarate => L-Glutamate. L-Alanine + 2-Oxoglutarate <=> Pyruvate + L-Glutamate (R00258, EC 2.6.1.2). Catalysed by alanine-synthesizing transaminase: CPCIP5297_09950.

This pathway is Arginine biosynthesis - Corynebacterium pseudotuberculosis CIP 52.97.
KEGG pathway coi00220
Class: Metabolism > Amino acid metabolism

Modules complete in this genome
* Ornithine biosynthesis, glutamate => ornithine (M00028)
* Arginine biosynthesis, ornithine => arginine (M00844)
